KBase model GCF_000063605.1: Glycine, serine and threonine metabolism
Organism: Mycoplasmopsis agalactiae PG2
9 reactions and 2 genes.
The model file names no subsystems; reactions are grouped by the subsystem or pathway that their identifiers have in BiGG, VMH, KEGG or MetaCyc, so a group may be only a fragment of its pathway.

1. L-serine ammonia-lyase, EC 4.2.1.13, 4.3.1.17, 4.3.1.19
   NH3 + Pyruvate => L-Serine  (cytosol)

2. 5,10-Methylenetetrahydrofolate:glycine hydroxymethyltransferase, EC 2.1.2.1
   H2O + Glycine + 5-10-Methylenetetrahydrofolate <=> L-Serine + Tetrahydrofolate  (cytosol)
   Genes: glyA [MAG_RS00375]

3. S-aminomethyldihydrolipoylprotein:(6S)-tetrahydrofolate aminomethyltransferase (ammonia-forming), EC 2.1.2.10
   Tetrahydrofolate + S-Aminomethyldihydrolipoylprotein => NH3 + 5-10-Methylenetetrahydrofolate + Dihydrolipolprotein  (cytosol)
   Genes: MAG_RS01925

4. dihydrolipoylprotein:NAD+ oxidoreductase, EC 1.8.1.4
   NAD + Dihydrolipolprotein <=> NADH + H+ + Lipoylprotein  (cytosol)
   Genes: MAG_RS01925 or MAG_RS01925

5. ATP:L-aspartate 4-phosphotransferase, EC 2.7.2.4
   ATP + L-Aspartate => ADP + 4-Phospho-L-aspartate  (cytosol)

6. L-Aspartate-4-semialdehyde:NADP+ oxidoreductase (phosphorylating), EC 1.2.1.11
   NADPH + H+ + 4-Phospho-L-aspartate => NADP + Phosphate + L-Aspartate4-semialdehyde  (cytosol)

7. L-threonine acetaldehyde-lyase (glycine-forming), EC 4.1.2.5
   Glycine + Acetaldehyde => L-Threonine  (cytosol)

8. L-threonine ammonia-lyase (2-oxobutanoate-forming), EC 4.3.1.19
   L-Threonine => NH3 + 2-Oxobutyrate  (cytosol)

9. Succinyl-CoA:glycine C-succinyl-transferase(decarboxylating), EC 2.3.1.37
   Glycine + H+ + Succinyl-CoA => CoA + CO2 + 5-Aminolevulinate  (cytosol)

Genes: MAG_RS01925, glyA